Peptide metabolism in an organism or community that the file does not name
Subsystem of Aliivibrio_sp_A2_bc49_testmultiplegenomes (TheMEMOLab/SalmonMicrobialGenomeAtlas_SMGA), a genome-scale metabolic model of an organism or community that the file does not name. It holds 18 reactions and 4 genes.

1. Hydrolysis of L-alanyl-L-aspartate
   L-alanyl-L-aspartate + H2O <-> L-alanine + L-aspartate  (cytosol)
   Genes: Aliivibrio_sp._A2_bc49__testmultiplegenomes.RAST.CDS.288 or Aliivibrio_sp._A2_bc49__testmultiplegenomes.RAST.CDS.1059 or Aliivibrio_sp._A2_bc49__testmultiplegenomes.RAST.CDS.2005 or Aliivibrio_sp._A2_bc49__testmultiplegenomes.RAST.CDS.1782

2. Hydrolysis of L-alanyl-L-glutamine
   L-alanyl-L-glutamine + H2O <-> L-alanine + L-glutamine  (cytosol)
   Genes: Aliivibrio_sp._A2_bc49__testmultiplegenomes.RAST.CDS.288 or Aliivibrio_sp._A2_bc49__testmultiplegenomes.RAST.CDS.1059 or Aliivibrio_sp._A2_bc49__testmultiplegenomes.RAST.CDS.2005 or Aliivibrio_sp._A2_bc49__testmultiplegenomes.RAST.CDS.1782

3. Hydrolysis of L-alanyl-L-glutamate
   L-alanyl-L-glutamate + H2O <-> L-alanine + L-glutamate  (cytosol)
   Genes: Aliivibrio_sp._A2_bc49__testmultiplegenomes.RAST.CDS.288 or Aliivibrio_sp._A2_bc49__testmultiplegenomes.RAST.CDS.1059 or Aliivibrio_sp._A2_bc49__testmultiplegenomes.RAST.CDS.2005 or Aliivibrio_sp._A2_bc49__testmultiplegenomes.RAST.CDS.1782

4. Hydrolysis of L-alanylglycine
   L-alanylglycine + H2O <-> L-alanine + Glycine  (cytosol)
   Genes: Aliivibrio_sp._A2_bc49__testmultiplegenomes.RAST.CDS.288 or Aliivibrio_sp._A2_bc49__testmultiplegenomes.RAST.CDS.1059 or Aliivibrio_sp._A2_bc49__testmultiplegenomes.RAST.CDS.2005 or Aliivibrio_sp._A2_bc49__testmultiplegenomes.RAST.CDS.1782

5. Hydrolysis of L-alanyl-L-histidine
   L-alanyl-L-histidine + H2O <-> L-alanine + L-histidine  (cytosol)
   Genes: Aliivibrio_sp._A2_bc49__testmultiplegenomes.RAST.CDS.288 or Aliivibrio_sp._A2_bc49__testmultiplegenomes.RAST.CDS.1059 or Aliivibrio_sp._A2_bc49__testmultiplegenomes.RAST.CDS.2005 or Aliivibrio_sp._A2_bc49__testmultiplegenomes.RAST.CDS.1782

6. Hydrolysis of L-alanyl-L-leucine
   L-alanyl-L-leucine + H2O <-> L-alanine + L-leucine  (cytosol)
   Genes: Aliivibrio_sp._A2_bc49__testmultiplegenomes.RAST.CDS.288 or Aliivibrio_sp._A2_bc49__testmultiplegenomes.RAST.CDS.1059 or Aliivibrio_sp._A2_bc49__testmultiplegenomes.RAST.CDS.2005 or Aliivibrio_sp._A2_bc49__testmultiplegenomes.RAST.CDS.1782

7. Hydrolysis of L-alanyl-L-threonine
   L-alanyl-L-threonine + H2O <-> L-alanine + L-threonine  (cytosol)
   Genes: Aliivibrio_sp._A2_bc49__testmultiplegenomes.RAST.CDS.288 or Aliivibrio_sp._A2_bc49__testmultiplegenomes.RAST.CDS.1059 or Aliivibrio_sp._A2_bc49__testmultiplegenomes.RAST.CDS.2005 or Aliivibrio_sp._A2_bc49__testmultiplegenomes.RAST.CDS.1782

8. Hydrolysis of L-methionyl-L-alanine
   H2O + L-methionyl-L-alanine <-> L-alanine + L-methionine  (cytosol)
   Genes: Aliivibrio_sp._A2_bc49__testmultiplegenomes.RAST.CDS.288 or Aliivibrio_sp._A2_bc49__testmultiplegenomes.RAST.CDS.1059 or Aliivibrio_sp._A2_bc49__testmultiplegenomes.RAST.CDS.2005 or Aliivibrio_sp._A2_bc49__testmultiplegenomes.RAST.CDS.1782

9. Hydrolysis of Glycyl-L-methionine
   Glycyl-L-methionine + H2O <-> Glycine + L-methionine  (cytosol)
   Genes: Aliivibrio_sp._A2_bc49__testmultiplegenomes.RAST.CDS.288 or Aliivibrio_sp._A2_bc49__testmultiplegenomes.RAST.CDS.1059 or Aliivibrio_sp._A2_bc49__testmultiplegenomes.RAST.CDS.2005 or Aliivibrio_sp._A2_bc49__testmultiplegenomes.RAST.CDS.1782

10. Hydrolysis of Glycyl-L-asparagine
   Glycyl-L-asparagine + H2O <-> L-asparagine + Glycine  (cytosol)
   Genes: Aliivibrio_sp._A2_bc49__testmultiplegenomes.RAST.CDS.288 or Aliivibrio_sp._A2_bc49__testmultiplegenomes.RAST.CDS.1059 or Aliivibrio_sp._A2_bc49__testmultiplegenomes.RAST.CDS.2005 or Aliivibrio_sp._A2_bc49__testmultiplegenomes.RAST.CDS.1782

11. Hydrolysis of Glycyl-L-aspartate
   Glycyl-L-aspartate + H2O <-> L-aspartate + Glycine  (cytosol)
   Genes: Aliivibrio_sp._A2_bc49__testmultiplegenomes.RAST.CDS.288 or Aliivibrio_sp._A2_bc49__testmultiplegenomes.RAST.CDS.1059 or Aliivibrio_sp._A2_bc49__testmultiplegenomes.RAST.CDS.2005 or Aliivibrio_sp._A2_bc49__testmultiplegenomes.RAST.CDS.1782

12. Hydrolysis of Glycyl-L-glutamine
   Glycyl-L-glutamine + H2O <-> L-glutamine + Glycine  (cytosol)
   Genes: Aliivibrio_sp._A2_bc49__testmultiplegenomes.RAST.CDS.288 or Aliivibrio_sp._A2_bc49__testmultiplegenomes.RAST.CDS.1059 or Aliivibrio_sp._A2_bc49__testmultiplegenomes.RAST.CDS.2005 or Aliivibrio_sp._A2_bc49__testmultiplegenomes.RAST.CDS.1782

13. Hydrolysis of Glycyl-L-glutamate
   Glycyl-L-glutamate + H2O <-> L-glutamate + Glycine  (cytosol)
   Genes: Aliivibrio_sp._A2_bc49__testmultiplegenomes.RAST.CDS.288 or Aliivibrio_sp._A2_bc49__testmultiplegenomes.RAST.CDS.1059 or Aliivibrio_sp._A2_bc49__testmultiplegenomes.RAST.CDS.2005 or Aliivibrio_sp._A2_bc49__testmultiplegenomes.RAST.CDS.1782

14. Hydrolysis of Glycylleucine, EC 3.4.11.2
   Glycylleucine + H2O <-> Glycine + L-leucine  (cytosol)
   Genes: Aliivibrio_sp._A2_bc49__testmultiplegenomes.RAST.CDS.288 or Aliivibrio_sp._A2_bc49__testmultiplegenomes.RAST.CDS.1059 or Aliivibrio_sp._A2_bc49__testmultiplegenomes.RAST.CDS.2005 or Aliivibrio_sp._A2_bc49__testmultiplegenomes.RAST.CDS.1782

15. Hydrolysis of Glycylphenylalanine, EC 3.4.11.2, 3.4.13
   Glycylphenylalanine + H2O <-> Glycine + L-phenylalanine  (cytosol)
   Genes: Aliivibrio_sp._A2_bc49__testmultiplegenomes.RAST.CDS.288 or Aliivibrio_sp._A2_bc49__testmultiplegenomes.RAST.CDS.1059 or Aliivibrio_sp._A2_bc49__testmultiplegenomes.RAST.CDS.2005 or Aliivibrio_sp._A2_bc49__testmultiplegenomes.RAST.CDS.1782

16. Hydrolysis of Prolylglycine, EC 3.4.13.18
   Glycylproline + H2O <-> Glycine + L-proline  (cytosol)
   Genes: Aliivibrio_sp._A2_bc49__testmultiplegenomes.RAST.CDS.288 or Aliivibrio_sp._A2_bc49__testmultiplegenomes.RAST.CDS.1059 or Aliivibrio_sp._A2_bc49__testmultiplegenomes.RAST.CDS.2005 or Aliivibrio_sp._A2_bc49__testmultiplegenomes.RAST.CDS.1782

17. Hydrolysis of Glycyl-L-tyrosine
   Glycyl-L-tyrosine + H2O <-> Glycine + L-tyrosine  (cytosol)
   Genes: Aliivibrio_sp._A2_bc49__testmultiplegenomes.RAST.CDS.288 or Aliivibrio_sp._A2_bc49__testmultiplegenomes.RAST.CDS.1059 or Aliivibrio_sp._A2_bc49__testmultiplegenomes.RAST.CDS.2005 or Aliivibrio_sp._A2_bc49__testmultiplegenomes.RAST.CDS.1782

18. Gly-Cys aminopeptidase
   Gly-Cys + H2O -> L-cysteine + Glycine  (cytosol)
   Genes: Aliivibrio_sp._A2_bc49__testmultiplegenomes.RAST.CDS.288 or Aliivibrio_sp._A2_bc49__testmultiplegenomes.RAST.CDS.1059 or Aliivibrio_sp._A2_bc49__testmultiplegenomes.RAST.CDS.2005 or Aliivibrio_sp._A2_bc49__testmultiplegenomes.RAST.CDS.1782

Genes: Aliivibrio_sp._A2_bc49__testmultiplegenomes.RAST.CDS.288, Aliivibrio_sp._A2_bc49__testmultiplegenomes.RAST.CDS.1059, Aliivibrio_sp._A2_bc49__testmultiplegenomes.RAST.CDS.2005, Aliivibrio_sp._A2_bc49__testmultiplegenomes.RAST.CDS.1782